One subsystem of AGORA 1.03 Lactobacillus acidophilus NCFM, a genome-scale metabolic model of Lactobacillus acidophilus NCFM: 18 reactions and 2 genes.

reaction | equation | compartment | EC | gene rule | PMID
Hydrolysis of L-alanyl-L-aspartate | L-alanyl-L-aspartate + Water ⇌ L-alanine + L-aspartate(1-) | cytosol | - | 272621.20.peg.1284 or 272621.20.peg.605 | -
Hydrolysis of L-alanyl-L-glutamine | L-alanyl-L-glutamine + Water ⇌ L-alanine + L-glutamine | cytosol | - | 272621.20.peg.1284 or 272621.20.peg.605 | -
Hydrolysis of L-alanyl-L-glutamate | L-alanyl-L-glutamate + Water ⇌ L-alanine + L-glutamate(1-) | cytosol | - | 272621.20.peg.1284 or 272621.20.peg.605 | -
Hydrolysis of L-alanylglycine | L-alanylglycine + Water ⇌ L-alanine + Glycine | cytosol | - | 272621.20.peg.1284 or 272621.20.peg.605 | -
Hydrolysis of L-alanyl-L-histidine | L-alanyl-L-histidine + Water ⇌ L-alanine + L-histidine | cytosol | - | 272621.20.peg.1284 or 272621.20.peg.605 | -
Hydrolysis of L-alanyl-L-leucine | L-alanyl-L-leucine + Water ⇌ L-alanine + L-leucine | cytosol | - | 272621.20.peg.1284 or 272621.20.peg.605 | -
Hydrolysis of L-alanyl-L-threonine | L-alanyl-L-threonine + Water ⇌ L-alanine + L-threonine | cytosol | - | 272621.20.peg.1284 or 272621.20.peg.605 | -
Hydrolysis of L-methionyl-L-alanine | Water + L-methionyl-L-alanine ⇌ L-alanine + L-methionine | cytosol | - | 272621.20.peg.1284 or 272621.20.peg.605 | -
Hydrolysis of Glycyl-L-methionine | Glycyl-L-methionine + Water ⇌ Glycine + L-methionine | cytosol | - | 272621.20.peg.1284 or 272621.20.peg.605 | -
Hydrolysis of Glycyl-L-asparagine | Glycyl-L-asparagine + Water ⇌ L-asparagine + Glycine | cytosol | - | 272621.20.peg.1284 or 272621.20.peg.605 | -
Hydrolysis of Glycyl-L-aspartate | Glycyl-L-aspartate + Water ⇌ L-aspartate(1-) + Glycine | cytosol | - | 272621.20.peg.1284 or 272621.20.peg.605 | -
Hydrolysis of Glycyl-L-glutamine | Glycyl-L-glutamine + Water ⇌ L-glutamine + Glycine | cytosol | - | 272621.20.peg.1284 or 272621.20.peg.605 | -
Hydrolysis of Glycyl-L-glutamate | Glycyl-L-glutamate + Water ⇌ L-glutamate(1-) + Glycine | cytosol | - | 272621.20.peg.1284 or 272621.20.peg.605 | -
Hydrolysis of Glycylleucine | Glycylleucine + Water ⇌ Glycine + L-leucine | cytosol | 3.4.11.2 | 272621.20.peg.1284 or 272621.20.peg.605 | -
Hydrolysis of Glycylphenylalanine | Glycylphenylalanine + Water ⇌ Glycine + L-phenylalanine | cytosol | 3.4.11.2, 3.4.13 | 272621.20.peg.1284 or 272621.20.peg.605 | -
Hydrolysis of Prolylglycine | Glycylproline + Water ⇌ Glycine + L-proline | cytosol | 3.4.13.18 | 272621.20.peg.1284 or 272621.20.peg.605 | -
Hydrolysis of Glycyl-L-tyrosine | Glycyl-L-tyrosine + Water ⇌ Glycine + L-tyrosine | cytosol | - | 272621.20.peg.1284 or 272621.20.peg.605 | -
Gly-Cys aminopeptidase | Gly-Cys + Water → L-cysteine + Glycine | cytosol | - | 272621.20.peg.1284 or 272621.20.peg.605 | -

Genes: 272621.20.peg.1284, 272621.20.peg.605

Subsystem: Peptide metabolism